One subsystem of TRUNC_070 (petemeng/metagenomics-best-practices), a genome-scale metabolic model of an organism or community that the file does not name: 7 reactions and 3 genes.

- ATP + L-Aspartate <=> ADP + 4-Phospho-L-aspartate in the cytosol. ATP:L-aspartate 4-phosphotransferase (EC 2.7.2.4), no gene assigned.
- Phosphate + NADP + L-Aspartate4-semialdehyde <=> H+ + NADPH + 4-Phospho-L-aspartate in the cytosol. L-Aspartate-4-semialdehyde:NADP+ oxidoreductase (phosphorylating) (EC 1.2.1.11), encoded by TRUNC_070__k141_21507_21.
- Pyruvate + L-Aspartate4-semialdehyde => H+ + H2O + (2S,4S)-4-Hydroxy-2,3,4,5-tetrahydrodipicolinate in the cytosol. L-Aspartate-4-semialdehyde hydro-lyase (adding pyruvate and cyclizing) (EC 4.3.3.7), no gene assigned.
- H+ + NADH + (2S,4S)-4-Hydroxy-2,3,4,5-tetrahydrodipicolinate => H2O + NAD + tetrahydrodipicolinate in the cytosol. 2,3,4,5-Tetrahydrodipicolinate:NAD+ oxidoreductase (EC 1.17.1.8), encoded by TRUNC_070__k141_21507_96.
- H+ + NADPH + (2S,4S)-4-Hydroxy-2,3,4,5-tetrahydrodipicolinate => H2O + NADP + tetrahydrodipicolinate in the cytosol. 2,3,4,5-Tetrahydrodipicolinate:NADP+ oxidoreductase (EC 1.17.1.8), encoded by TRUNC_070__k141_21507_96.
- LL-2,6-Diaminopimelate <=> meso-2,6-Diaminopimelate in the cytosol. LL-2,6-Diaminoheptanedioate 2-epimerase (EC 5.1.1.7), no gene assigned.
- H+ + meso-2,6-Diaminopimelate => CO2 + L-Lysine in the cytosol. meso-2,6-diaminoheptanedioate carboxy-lyase (L-lysine-forming) (EC 4.1.1.20), encoded by TRUNC_070__k141_51470_15.

Genes: TRUNC_070__k141_51470_15, TRUNC_070__k141_21507_21, TRUNC_070__k141_21507_96

Subsystem: L-lysine biosynthesis VI